Biosynthesis of amino acids - Synechocystis sp. IPPAS B-1465
KEGG pathway syo01230
Organism: Synechocystis sp. IPPAS B-1465 (Prokaryotes > Bacteria > Cyanobacteriota > Synechocystis)
Derived from the reference map by orthology, which does not show that the pathway is active here.
Class: Pathway map

This map presents a modular architecture of the biosynthesis pathways of twenty amino acids, which may be viewed as consisting of the core part and its extensions. The core part is the KEGG module for conversion of three-carbon compounds from glyceraldehyde-3P to pyruvate, together with the pathways around serine and glycine. This KEGG module is the most conserved one in the KEGG MODULE database and is found in almost all the completely sequenced genomes. The extensions are the pathways containing the reaction modules RM001, RM033, RM032, and RM002 for biosynthesis of branched-chain amino acids (left) and basic amino acids (bottom), and the pathways for biosynthesis of histidine and aromatic amino acids (top right). It is interesting to note that the so-called essential amino acids that cannot be synthesized in human and other organisms generally appear in these extensions. Furthermore, the bottom extension of basic amino acids appears to be most divergent containing multiple pathways for lysine biosynthesis and multiple gene sets for arginine biosynthesis.

[Valine/isoleucine biosynthesis, pyruvate => valine / 2-oxobutanoate => isoleucine (module M00019, complete in this genome)]
1) Pyruvate => (S)-2-Acetolactate. (S)-2-Acetolactate + CO2 <=> 2 Pyruvate (R00226, EC 2.2.1.6). Catalysed by acetolactate synthase I/II/III large subunit: ilvB (C7I86_07255), C7I86_07295; acetolactate synthase I/III small subunit: ilvN (C7I86_12085).
2) (S)-2-Acetolactate <=> 3-Hydroxy-3-methyl-2-oxobutanoic acid (R05071, EC 1.1.1.86). Catalysed by ketol-acid reductoisomerase: C7I86_15480.
3) 3-Hydroxy-3-methyl-2-oxobutanoic acid => (R)-2,3-Dihydroxy-3-methylbutanoate. (R)-2,3-Dihydroxy-3-methylbutanoate + NADP+ <=> 3-Hydroxy-3-methyl-2-oxobutanoic acid + NADPH + H+ (R04440, EC 1.1.1.86). Catalysed by ketol-acid reductoisomerase: C7I86_15480.
* Alternative to steps 2-3: (S)-2-Acetolactate => (R)-2,3-Dihydroxy-3-methylbutanoate. (R)-2,3-Dihydroxy-3-methylbutanoate + NADP+ <=> (S)-2-Acetolactate + NADPH + H+ (R04439, EC 1.1.1.86). Catalysed by ketol-acid reductoisomerase: C7I86_15480.
4) (R)-2,3-Dihydroxy-3-methylbutanoate => 3-Methyl-2-oxobutanoic acid. (R)-2,3-Dihydroxy-3-methylbutanoate <=> 3-Methyl-2-oxobutanoic acid + H2O (R04441, EC 4.2.1.9). Catalysed by dihydroxy-acid dehydratase: ilvD (C7I86_16285).
5) 3-Methyl-2-oxobutanoic acid <=> L-Valine. L-Valine + 2-Oxoglutarate <=> 3-Methyl-2-oxobutanoic acid + L-Glutamate (R01214, EC 2.6.1.42). Catalysed by branched-chain amino acid aminotransferase: C7I86_14775.
6) New starting compound: 2-Oxobutanoate => (S)-2-Aceto-2-hydroxybutanoate. Pyruvate + 2-Oxobutanoate <=> (S)-2-Aceto-2-hydroxybutanoate + CO2 (R08648, EC 2.2.1.6). Catalysed by acetolactate synthase I/II/III large subunit: ilvB, C7I86_07295; acetolactate synthase I/III small subunit: ilvN.
7) (S)-2-Aceto-2-hydroxybutanoate <=> (R)-3-Hydroxy-3-methyl-2-oxopentanoate (R05069, EC 1.1.1.86). Catalysed by ketol-acid reductoisomerase: C7I86_15480.
8) (R)-3-Hydroxy-3-methyl-2-oxopentanoate => (R)-2,3-Dihydroxy-3-methylpentanoate. (R)-2,3-Dihydroxy-3-methylpentanoate + NADP+ <=> (R)-3-Hydroxy-3-methyl-2-oxopentanoate + NADPH + H+ (R05068, EC 1.1.1.86). Catalysed by ketol-acid reductoisomerase: C7I86_15480.
9) (R)-2,3-Dihydroxy-3-methylpentanoate => (S)-3-Methyl-2-oxopentanoic acid. (R)-2,3-Dihydroxy-3-methylpentanoate <=> (S)-3-Methyl-2-oxopentanoic acid + H2O (R05070, EC 4.2.1.9). Catalysed by dihydroxy-acid dehydratase: ilvD.
10) (S)-3-Methyl-2-oxopentanoic acid <=> L-Isoleucine. L-Isoleucine + 2-Oxoglutarate <=> (S)-3-Methyl-2-oxopentanoic acid + L-Glutamate (R02199, EC 2.6.1.42). Catalysed by branched-chain amino acid aminotransferase: C7I86_14775.

[Lysine biosynthesis, DAP aminotransferase pathway, aspartate => lysine (module M00527, complete in this genome)]
1) L-Aspartate => 4-Phospho-L-aspartate. ATP + L-Aspartate <=> ADP + 4-Phospho-L-aspartate (R00480, EC 2.7.2.4). Catalysed by aspartate kinase: C7I86_15555.
2) 4-Phospho-L-aspartate => L-Aspartate 4-semialdehyde. L-Aspartate 4-semialdehyde + Orthophosphate + NADP+ <=> 4-Phospho-L-aspartate + NADPH + H+ (R02291, EC 1.2.1.11). Catalysed by aspartate-semialdehyde dehydrogenase: C7I86_15180.
3) L-Aspartate 4-semialdehyde => (2S,4S)-4-Hydroxy-2,3,4,5-tetrahydrodipicolinate. L-Aspartate 4-semialdehyde + Pyruvate <=> (2S,4S)-4-Hydroxy-2,3,4,5-tetrahydrodipicolinate + H2O (R10147, EC 4.3.3.7). Catalysed by 4-hydroxy-tetrahydrodipicolinate synthase: C7I86_15185.
4) (2S,4S)-4-Hydroxy-2,3,4,5-tetrahydrodipicolinate => 2,3,4,5-Tetrahydrodipicolinate. 2,3,4,5-Tetrahydrodipicolinate + NAD+ + H2O <=> (2S,4S)-4-Hydroxy-2,3,4,5-tetrahydrodipicolinate + NADH + H+ (R04198, EC 1.17.1.8). Catalysed by 4-hydroxy-tetrahydrodipicolinate reductase: C7I86_00335. Alternatively: 2,3,4,5-Tetrahydrodipicolinate + NADP+ + H2O <=> (2S,4S)-4-Hydroxy-2,3,4,5-tetrahydrodipicolinate + NADPH + H+ (R04199, EC 1.17.1.8). Catalysed by 4-hydroxy-tetrahydrodipicolinate reductase: C7I86_00335.
5) 2,3,4,5-Tetrahydrodipicolinate => LL-2,6-Diaminoheptanedioate. LL-2,6-Diaminoheptanedioate + 2-Oxoglutarate <=> 2,3,4,5-Tetrahydrodipicolinate + L-Glutamate + H2O (R07613, EC 2.6.1.83). Catalysed by LL-diaminopimelate aminotransferase: C7I86_11705, C7I86_13710.
6) LL-2,6-Diaminoheptanedioate <=> meso-2,6-Diaminoheptanedioate (R02735, EC 5.1.1.7). Catalysed by diaminopimelate epimerase: C7I86_16160.
7) meso-2,6-Diaminoheptanedioate => L-Lysine. meso-2,6-Diaminoheptanedioate <=> L-Lysine + CO2 (R00451, EC 4.1.1.20). Catalysed by diaminopimelate decarboxylase: lysA (C7I86_14970).

[Glycolysis, core module involving three-carbon compounds (module M00002, complete in this genome)]
1) Glycerone phosphate <=> D-Glyceraldehyde 3-phosphate. D-Glyceraldehyde 3-phosphate <=> Glycerone phosphate (R01015, EC 5.3.1.1). Catalysed by triosephosphate isomerase (TIM): C7I86_11380.
2) D-Glyceraldehyde 3-phosphate <=> 3-Phospho-D-glyceroyl phosphate. D-Glyceraldehyde 3-phosphate + Orthophosphate + NAD+ <=> 3-Phospho-D-glyceroyl phosphate + NADH + H+ (R01061, EC 1.2.1.12, 1.2.1.59). Catalysed by glyceraldehyde 3-phosphate dehydrogenase (phosphorylating): gap (C7I86_05365); glyceraldehyde-3-phosphate dehydrogenase (NAD(P)+) (phosphorylating): gap (C7I86_15305). Alternatively: D-Glyceraldehyde 3-phosphate + Orthophosphate + NADP+ <=> 3-Phospho-D-glyceroyl phosphate + NADPH + H+ (R01063, EC 1.2.1.59). Catalysed by glyceraldehyde-3-phosphate dehydrogenase (NAD(P)+) (phosphorylating): gap.
3) 3-Phospho-D-glyceroyl phosphate <=> 3-Phospho-D-glycerate. ATP + 3-Phospho-D-glycerate <=> ADP + 3-Phospho-D-glyceroyl phosphate (R01512, EC 2.7.2.3). Catalysed by phosphoglycerate kinase: pgk (C7I86_10170).
4) 3-Phospho-D-glycerate <=> 2-Phospho-D-glycerate. 2-Phospho-D-glycerate <=> 3-Phospho-D-glycerate (R01518, EC 5.4.2.12). Catalysed by 2,3-bisphosphoglycerate-independent phosphoglycerate mutase: C7I86_10645.
5) 2-Phospho-D-glycerate <=> Phosphoenolpyruvate. 2-Phospho-D-glycerate <=> Phosphoenolpyruvate + H2O (R00658, EC 4.2.1.11). Catalysed by enolase 1/2/3: C7I86_15950.
6) Phosphoenolpyruvate => Pyruvate. ATP + Pyruvate <=> ADP + Phosphoenolpyruvate (R00200, EC 2.7.1.40). Catalysed by pyruvate kinase: pyk (C7I86_05180), pyk (C7I86_13905).

[Tryptophan biosynthesis, chorismate => tryptophan (module M00023, complete in this genome)]
1) Chorismate => Anthranilate. Chorismate + Ammonia <=> Anthranilate + Pyruvate + H2O (R00985, EC 4.1.3.27). Catalysed by anthranilate synthase component I: trpE (C7I86_00575); anthranilate synthase component II: C7I86_12105. Alternatively: Chorismate + L-Glutamine <=> Anthranilate + Pyruvate + L-Glutamate (R00986, EC 4.1.3.27). Catalysed by anthranilate synthase component I: trpE; anthranilate synthase component II: C7I86_12105.
2) Anthranilate => N-(5-Phospho-D-ribosyl)anthranilate. N-(5-Phospho-D-ribosyl)anthranilate + Diphosphate <=> Anthranilate + 5-Phospho-alpha-D-ribose 1-diphosphate (R01073, EC 2.4.2.18). Catalysed by anthranilate phosphoribosyltransferase: trpD (C7I86_05630).
3) N-(5-Phospho-D-ribosyl)anthranilate <=> 1-(2-Carboxyphenylamino)-1-deoxy-D-ribulose 5-phosphate (R03509, EC 5.3.1.24). Catalysed by phosphoribosylanthranilate isomerase: C7I86_10250.
4) 1-(2-Carboxyphenylamino)-1-deoxy-D-ribulose 5-phosphate => Indoleglycerol phosphate. 1-(2-Carboxyphenylamino)-1-deoxy-D-ribulose 5-phosphate <=> Indoleglycerol phosphate + CO2 + H2O (R03508, EC 4.1.1.48). Catalysed by indole-3-glycerol phosphate synthase: C7I86_15150.
5) Indoleglycerol phosphate => L-Tryptophan. L-Serine + Indoleglycerol phosphate <=> L-Tryptophan + D-Glyceraldehyde 3-phosphate + H2O (R02722, EC 4.2.1.20). Catalysed by tryptophan synthase alpha chain: trpA (C7I86_01540); tryptophan synthase beta chain: trpB (C7I86_15000).

[Threonine biosynthesis, aspartate => homoserine => threonine (module M00018, complete in this genome)]
1) L-Aspartate => 4-Phospho-L-aspartate. Reaction R00480 (C7I86_15555), as in step 1 of module M00527.
2) 4-Phospho-L-aspartate => L-Aspartate 4-semialdehyde. Reaction R02291 (C7I86_15180), as in step 2 of module M00527.
3) L-Aspartate 4-semialdehyde => L-Homoserine. L-Homoserine + NAD+ <=> L-Aspartate 4-semialdehyde + NADH + H+ (R01773, EC 1.1.1.3). Catalysed by homoserine dehydrogenase: C7I86_12350. Alternatively: L-Homoserine + NADP+ <=> L-Aspartate 4-semialdehyde + NADPH + H+ (R01775, EC 1.1.1.3). Catalysed by homoserine dehydrogenase: C7I86_12350.
4) L-Homoserine => O-Phospho-L-homoserine. ATP + L-Homoserine <=> ADP + O-Phospho-L-homoserine (R01771, EC 2.7.1.39). Catalysed by homoserine kinase: thrB (C7I86_05790).
5) O-Phospho-L-homoserine => L-Threonine. O-Phospho-L-homoserine + H2O <=> L-Threonine + Orthophosphate (R01466, EC 4.2.3.1). Catalysed by threonine synthase: C7I86_06125, C7I86_08875.

[Ornithine biosynthesis, glutamate => ornithine (module M00028, complete in this genome)]
1) L-Glutamate => N-Acetyl-L-glutamate. Acetyl-CoA + L-Glutamate <=> CoA + N-Acetyl-L-glutamate (R00259, EC 2.3.1.1). Catalysed by glutamate N-acetyltransferase / amino-acid N-acetyltransferase: C7I86_08475.
2) N-Acetyl-L-glutamate => N-Acetyl-L-glutamate 5-phosphate. ATP + N-Acetyl-L-glutamate <=> ADP + N-Acetyl-L-glutamate 5-phosphate (R02649, EC 2.7.2.8). Catalysed by acetylglutamate kinase: argB (C7I86_04035).
3) N-Acetyl-L-glutamate 5-phosphate => N-Acetyl-L-glutamate 5-semialdehyde. N-Acetyl-L-glutamate 5-semialdehyde + Orthophosphate + NADP+ <=> N-Acetyl-L-glutamate 5-phosphate + NADPH + H+ (R03443, EC 1.2.1.38). Catalysed by N-acetyl-gamma-glutamyl-phosphate reductase: C7I86_13580.
4) N-Acetyl-L-glutamate 5-semialdehyde => N-Acetylornithine. N-Acetylornithine + 2-Oxoglutarate <=> N-Acetyl-L-glutamate 5-semialdehyde + L-Glutamate (R02283, EC 2.6.1.11). Catalysed by acetylornithine/N-succinyldiaminopimelate aminotransferase: C7I86_03020.
5) N-Acetylornithine => L-Ornithine. N-Acetylornithine + L-Glutamate <=> L-Ornithine + N-Acetyl-L-glutamate (R02282, EC 2.3.1.35). Catalysed by glutamate N-acetyltransferase / amino-acid N-acetyltransferase: C7I86_08475.

[Pentose phosphate pathway, non-oxidative phase, fructose-6P => ribose-5P (module M00007, complete in this genome)]
1) D-Fructose 6-phosphate + D-Glyceraldehyde 3-phosphate <=> D-Erythrose 4-phosphate + D-Xylulose 5-phosphate (R01067, EC 2.2.1.1). Catalysed by transketolase: tkt (C7I86_03805).
2) D-Erythrose 4-phosphate + D-Fructose 6-phosphate <=> Sedoheptulose 7-phosphate + D-Glyceraldehyde 3-phosphate. Sedoheptulose 7-phosphate + D-Glyceraldehyde 3-phosphate <=> D-Erythrose 4-phosphate + D-Fructose 6-phosphate (R08575, EC 2.2.1.2). Catalysed by transaldolase: tal (C7I86_01225).
3) Sedoheptulose 7-phosphate + D-Glyceraldehyde 3-phosphate <=> D-Ribose 5-phosphate + D-Xylulose 5-phosphate (R01641, EC 2.2.1.1). Catalysed by transketolase: tkt.
4) D-Xylulose 5-phosphate <=> D-Ribulose 5-phosphate. D-Ribulose 5-phosphate <=> D-Xylulose 5-phosphate (R01529, EC 5.1.3.1). Catalysed by ribulose-phosphate 3-epimerase: C7I86_08100.
5) D-Ribulose 5-phosphate <=> D-Ribose 5-phosphate. D-Ribose 5-phosphate <=> D-Ribulose 5-phosphate (R01056, EC 5.3.1.6). Catalysed by ribose 5-phosphate isomerase A: C7I86_12815; ribose 5-phosphate isomerase B: C7I86_09130.

[Citrate cycle, first carbon oxidation, oxaloacetate => 2-oxoglutarate (module M00010, complete in this genome)]
1) Oxaloacetate + Acetyl-CoA => Citrate. Citrate + CoA <=> Acetyl-CoA + H2O + Oxaloacetate (R00351, EC 2.3.3.1, 2.3.3.5). Catalysed by citrate synthase: C7I86_12015.
2) Citrate => Isocitrate. Citrate <=> cis-Aconitate + H2O (R01325, EC 4.2.1.3). Catalysed by aconitate hydratase 2 / 2-methylisocitrate dehydratase: acnB (C7I86_15625). Then: Isocitrate <=> cis-Aconitate + H2O (R01900, EC 4.2.1.3). Catalysed by aconitate hydratase 2 / 2-methylisocitrate dehydratase: acnB. Alternatively: Citrate <=> Isocitrate (R01324, EC 4.2.1.3). Catalysed by aconitate hydratase 2 / 2-methylisocitrate dehydratase: acnB.
3) Isocitrate => 2-Oxoglutarate. Isocitrate + NADP+ <=> Oxalosuccinate + NADPH + H+ (R01899, EC 1.1.1.42). Catalysed by isocitrate dehydrogenase: C7I86_01355. Then: Oxalosuccinate <=> 2-Oxoglutarate + CO2 (R00268, EC 1.1.1.42). Catalysed by isocitrate dehydrogenase: C7I86_01355. Alternatively: Isocitrate + NADP+ <=> 2-Oxoglutarate + CO2 + NADPH + H+ (R00267, EC 1.1.1.42). Catalysed by isocitrate dehydrogenase: C7I86_01355.

[Proline biosynthesis, glutamate => proline (module M00015, complete in this genome)]
1) L-Glutamate => L-Glutamyl 5-phosphate. ATP + L-Glutamate <=> ADP + L-Glutamyl 5-phosphate (R00239, EC 2.7.2.11). Catalysed by glutamate 5-kinase: proB (C7I86_02690).
2) L-Glutamyl 5-phosphate => L-Glutamate 5-semialdehyde. L-Glutamate 5-semialdehyde + Orthophosphate + NADP+ <=> L-Glutamyl 5-phosphate + NADPH + H+ (R03313, EC 1.2.1.41). Catalysed by glutamate-5-semialdehyde dehydrogenase: C7I86_12255, proA (C7I86_12740).
3) L-Glutamate 5-semialdehyde => (S)-1-Pyrroline-5-carboxylate. L-Glutamate 5-semialdehyde <=> (S)-1-Pyrroline-5-carboxylate + H2O (R03314). Non-enzymatic.
4) (S)-1-Pyrroline-5-carboxylate => L-Proline. L-Proline + NADP+ <=> (S)-1-Pyrroline-5-carboxylate + NADPH + H+ (R01251, EC 1.5.1.2). Catalysed by pyrroline-5-carboxylate reductase: proC (C7I86_15570).

[Arginine biosynthesis, ornithine => arginine (module M00844, complete in this genome)]
1) Carbamoyl phosphate + L-Ornithine => L-Citrulline. Carbamoyl phosphate + L-Ornithine <=> Orthophosphate + L-Citrulline (R01398, EC 2.1.3.3). Catalysed by ornithine carbamoyltransferase: argF (C7I86_15060).
2) L-Citrulline + L-Aspartate => N-(L-Arginino)succinate. ATP + L-Citrulline + L-Aspartate <=> AMP + Diphosphate + N-(L-Arginino)succinate (R01954, EC 6.3.4.5). Catalysed by argininosuccinate synthase: argG (C7I86_16460).
3) N-(L-Arginino)succinate => L-Arginine + Fumarate. N-(L-Arginino)succinate <=> Fumarate + L-Arginine (R01086, EC 4.3.2.1). Catalysed by argininosuccinate lyase: argH (C7I86_03665).

[Cysteine biosynthesis, serine => cysteine (module M00021, complete in this genome)]
1) L-Serine => O-Acetyl-L-serine. L-Serine + Acetyl-CoA <=> O-Acetyl-L-serine + CoA (R00586, EC 2.3.1.30). Catalysed by serine O-acetyltransferase: cysE (C7I86_08255).
2) O-Acetyl-L-serine + Hydrogen sulfide => L-Cysteine. O-Acetyl-L-serine + Hydrogen sulfide <=> L-Cysteine + Acetate (R00897, EC 2.5.1.47). Catalysed by cysteine synthase: C7I86_00445, cysK (C7I86_04505).

[Histidine biosynthesis, PRPP => histidine (module M00026, partly present)]
1) 5-Phospho-alpha-D-ribose 1-diphosphate => 1-(5-Phospho-D-ribosyl)-ATP. 1-(5-Phospho-D-ribosyl)-ATP + Diphosphate <=> ATP + 5-Phospho-alpha-D-ribose 1-diphosphate (R01071, EC 2.4.2.17). Catalysed by ATP phosphoribosyltransferase: C7I86_15105; ATP phosphoribosyltransferase regulatory subunit: C7I86_15690.
2) 1-(5-Phospho-D-ribosyl)-ATP => Phosphoribosyl-AMP. 1-(5-Phospho-D-ribosyl)-ATP + H2O <=> Phosphoribosyl-AMP + Diphosphate (R04035, EC 3.6.1.31). Catalysed by phosphoribosyl-AMP cyclohydrolase / phosphoribosyl-ATP pyrophosphohydrolase: C7I86_16640.
3) Phosphoribosyl-AMP => 5-(5-Phospho-D-ribosylaminoformimino)-1-(5-phosphoribosyl)-imidazole-4-carboxamide. Phosphoribosyl-AMP + H2O <=> 5-(5-Phospho-D-ribosylaminoformimino)-1-(5-phosphoribosyl)-imidazole-4-carboxamide (R04037, EC 3.5.4.19). Catalysed by phosphoribosyl-AMP cyclohydrolase / phosphoribosyl-ATP pyrophosphohydrolase: C7I86_16640.
4) 5-(5-Phospho-D-ribosylaminoformimino)-1-(5-phosphoribosyl)-imidazole-4-carboxamide <=> N-(5'-Phospho-D-1'-ribulosylformimino)-5-amino-1-(5''-phospho-D-ribosyl)-4-imidazolecarboxamide (R04640, EC 5.3.1.16). Catalysed by phosphoribosylformimino-5-aminoimidazole carboxamide ribotide isomerase: C7I86_15490.
5) N-(5'-Phospho-D-1'-ribulosylformimino)-5-amino-1-(5''-phospho-D-ribosyl)-4-imidazolecarboxamide => D-erythro-1-(Imidazol-4-yl)glycerol 3-phosphate. N-(5'-Phospho-D-1'-ribulosylformimino)-5-amino-1-(5''-phospho-D-ribosyl)-4-imidazolecarboxamide + L-Glutamine <=> D-erythro-1-(Imidazol-4-yl)glycerol 3-phosphate + 1-(5'-Phosphoribosyl)-5-amino-4-imidazolecarboxamide + L-Glutamate (R04558, EC 4.3.2.10). Catalysed by imidazole glycerol-phosphate synthase subunit HisF: C7I86_08395; imidazole glycerol-phosphate synthase subunit HisH: C7I86_13585.
6) D-erythro-1-(Imidazol-4-yl)glycerol 3-phosphate => 3-(Imidazol-4-yl)-2-oxopropyl phosphate. D-erythro-1-(Imidazol-4-yl)glycerol 3-phosphate <=> 3-(Imidazol-4-yl)-2-oxopropyl phosphate + H2O (R03457, EC 4.2.1.19). Catalysed by imidazoleglycerol-phosphate dehydratase: C7I86_13650.
7) 3-(Imidazol-4-yl)-2-oxopropyl phosphate => L-Histidinol phosphate. L-Histidinol phosphate + 2-Oxoglutarate <=> 3-(Imidazol-4-yl)-2-oxopropyl phosphate + L-Glutamate (R03243, EC 2.6.1.9). Catalysed by histidinol-phosphate aminotransferase: hisC (C7I86_06655).
8) L-Histidinol phosphate => L-Histidinol. Reaction R03013. No gene is listed for this step.
9) L-Histidinol => L-Histidinal. L-Histidinol + NAD+ <=> L-Histidinal + NADH + H+ (R03012, EC 1.1.1.23). Catalysed by histidinol dehydrogenase: C7I86_02015, hisD (C7I86_02605).
10) L-Histidinal => L-Histidine. L-Histidinal + H2O + NAD+ <=> L-Histidine + NADH + H+ (R01163, EC 1.1.1.23). Catalysed by histidinol dehydrogenase: C7I86_02015, hisD.

[Shikimate pathway, phosphoenolpyruvate + erythrose-4P => chorismate (module M00022, partly present)]
1) Phosphoenolpyruvate + D-Erythrose 4-phosphate => 2-Dehydro-3-deoxy-D-arabino-heptonate 7-phosphate. Phosphoenolpyruvate + D-Erythrose 4-phosphate + H2O <=> 2-Dehydro-3-deoxy-D-arabino-heptonate 7-phosphate + Orthophosphate (R01826, EC 2.5.1.54). Catalysed by 3-deoxy-7-phosphoheptulonate synthase: aroF (C7I86_01580).
2) 2-Dehydro-3-deoxy-D-arabino-heptonate 7-phosphate => 3-Dehydroquinate. 2-Dehydro-3-deoxy-D-arabino-heptonate 7-phosphate <=> 3-Dehydroquinate + Orthophosphate (R03083, EC 4.2.3.4). Catalysed by 3-dehydroquinate synthase: C7I86_07740.
3) 3-Dehydroquinate => 3-Dehydroshikimate. 3-Dehydroquinate <=> 3-Dehydroshikimate + H2O (R03084, EC 4.2.1.10). Catalysed by 3-dehydroquinate dehydratase II: aroQ (C7I86_04235).
4) 3-Dehydroshikimate => Shikimate. Reaction R02413. No gene is listed for this step.
5) Shikimate => Shikimate 3-phosphate. ATP + Shikimate <=> ADP + Shikimate 3-phosphate (R02412, EC 2.7.1.71). Catalysed by shikimate kinase: C7I86_01220.
6) Shikimate 3-phosphate => 5-O-(1-Carboxyvinyl)-3-phosphoshikimate. Phosphoenolpyruvate + Shikimate 3-phosphate <=> Orthophosphate + 5-O-(1-Carboxyvinyl)-3-phosphoshikimate (R03460, EC 2.5.1.19). Catalysed by 3-phosphoshikimate 1-carboxyvinyltransferase: aroA (C7I86_09940).
7) 5-O-(1-Carboxyvinyl)-3-phosphoshikimate => Chorismate. 5-O-(1-Carboxyvinyl)-3-phosphoshikimate <=> Chorismate + Orthophosphate (R01714, EC 4.2.3.5). Catalysed by chorismate synthase: C7I86_04325.

[Phenylalanine biosynthesis, chorismate => phenylpyruvate => phenylalanine (module M00024, partly present)]
1) Chorismate <=> Prephenate (R01715, EC 5.4.99.5). Catalysed by chorismate mutase: aroH (C7I86_13940).
2) Prephenate => Phenylpyruvate. Prephenate <=> Phenylpyruvate + H2O + CO2 (R01373, EC 4.2.1.51). Catalysed by prephenate dehydratase: C7I86_01280.
3) Phenylpyruvate => L-Phenylalanine. L-Phenylalanine + 2-Oxoglutarate <=> Phenylpyruvate + L-Glutamate (R00694, EC 2.6.1.1, 2.6.1.9). Catalysed by aspartate aminotransferase: C7I86_12010; histidinol-phosphate aminotransferase: hisC.

[Isoleucine biosynthesis, pyruvate => 2-oxobutanoate (module M00535, partly present)]
1) Pyruvate => (R)-2-Methylmalate. Reaction R07399. No gene is listed for this step.
2) (R)-2-Methylmalate => 2-Methylmaleate. (R)-2-Methylmalate <=> 2-Methylmaleate + H2O (R03896, EC 4.2.1.35). Catalysed by 3-isopropylmalate/(R)-2-methylmalate dehydratase large subunit: leuC (C7I86_15890); 3-isopropylmalate/(R)-2-methylmalate dehydratase small subunit: leuD (C7I86_08975).
3) 2-Methylmaleate => D-erythro-3-Methylmalate. 2-Methylmaleate + H2O <=> D-erythro-3-Methylmalate (R03898, EC 4.2.1.35). Catalysed by 3-isopropylmalate/(R)-2-methylmalate dehydratase large subunit: leuC; 3-isopropylmalate/(R)-2-methylmalate dehydratase small subunit: leuD.
4) D-erythro-3-Methylmalate => 2-Oxobutanoate. 2-Oxobutanoate + CO2 + NADH + H+ <=> D-erythro-3-Methylmalate + NAD+ (R00994, EC 1.1.1.85). Catalysed by 3-isopropylmalate dehydrogenase: leuB (C7I86_07520).

[Formaldehyde assimilation, ribulose monophosphate pathway (module M00345, partly present)]
1) D-Ribulose 5-phosphate + Formaldehyde <=> D-arabino-Hex-3-ulose 6-phosphate. Reaction R05338. No gene is listed for this step.
2) D-arabino-Hex-3-ulose 6-phosphate <=> D-Fructose 6-phosphate. Reaction R05339. No gene is listed for this step.
3) D-Fructose 6-phosphate <=> D-Fructose 1,6-bisphosphate. ATP + D-Fructose 6-phosphate <=> ADP + D-Fructose 1,6-bisphosphate (R00756, EC 2.7.1.11). Catalysed by ATP-dependent phosphofructokinase / diphosphate-dependent phosphofructokinase: C7I86_01400, C7I86_14665.
4) D-Fructose 1,6-bisphosphate <=> D-Glyceraldehyde 3-phosphate. D-Fructose 1,6-bisphosphate <=> Glycerone phosphate + D-Glyceraldehyde 3-phosphate (R01068, EC 4.1.2.13). Catalysed by fructose-bisphosphate aldolase, class I: C7I86_09525; fructose-bisphosphate aldolase, class II: fba (C7I86_11595).

[Further reactions]
* N-Succinyl-2-L-amino-6-oxoheptanedioate => N-Succinyl-LL-2,6-diaminoheptanedioate. N-Succinyl-LL-2,6-diaminoheptanedioate + 2-Oxoglutarate <=> N-Succinyl-2-L-amino-6-oxoheptanedioate + L-Glutamate (R04475, EC 2.6.1.17). Catalysed by acetylornithine/N-succinyldiaminopimelate aminotransferase: C7I86_03020.
* L-Homocysteine => L-Methionine. 5-Methyltetrahydrofolate + L-Homocysteine <=> Tetrahydrofolate + L-Methionine (R00946, EC 2.1.1.13). Catalysed by 5-methyltetrahydrofolate--homocysteine methyltransferase: metH (C7I86_12950).
* L-Threonine => 2-Oxobutanoate. L-Threonine <=> 2-Oxobutanoate + Ammonia (R00996, EC 4.3.1.19). Catalysed by threonine dehydratase: ilvA (C7I86_04275).
* L-Methionine => S-Adenosyl-L-methionine. Orthophosphate + Diphosphate + S-Adenosyl-L-methionine <=> ATP + L-Methionine + H2O (R00177, EC 2.5.1.6). Catalysed by S-adenosylmethionine synthetase: C7I86_01615.
* 3-Phospho-D-glycerate <=> 3-Phosphonooxypyruvate. 3-Phospho-D-glycerate + NAD+ <=> 3-Phosphonooxypyruvate + NADH + H+ (R01513, EC 1.1.1.95). Catalysed by D-3-phosphoglycerate dehydrogenase / 2-oxoglutarate reductase: C7I86_06745.
* 3-(4-Hydroxyphenyl)pyruvate => L-Tyrosine. L-Tyrosine + 2-Oxoglutarate <=> 3-(4-Hydroxyphenyl)pyruvate + L-Glutamate (R00734, EC 2.6.1.1, 2.6.1.9). Catalysed by aspartate aminotransferase: C7I86_12010; histidinol-phosphate aminotransferase: hisC.
* L-Arogenate => L-Phenylalanine. L-Arogenate <=> L-Phenylalanine + H2O + CO2 (R00691, EC 4.2.1.51). Catalysed by prephenate dehydratase: C7I86_01280.
* D-Ribose 5-phosphate => 5-Phospho-alpha-D-ribose 1-diphosphate. ATP + D-Ribose 5-phosphate <=> AMP + 5-Phospho-alpha-D-ribose 1-diphosphate (R01049, EC 2.7.6.1). Catalysed by ribose-phosphate pyrophosphokinase: C7I86_13820.
* 3-Methyl-2-oxobutanoic acid => alpha-Isopropylmalate. alpha-Isopropylmalate + CoA <=> Acetyl-CoA + 3-Methyl-2-oxobutanoic acid + H2O (R01213, EC 2.3.3.13). Catalysed by 2-isopropylmalate synthase: cimA (C7I86_09305), C7I86_11050.
* alpha-Isopropylmalate => (2R,3S)-3-Isopropylmalate. (2R,3S)-3-Isopropylmalate <=> alpha-Isopropylmalate (R10170, EC 4.2.1.33). Catalysed by 3-isopropylmalate/(R)-2-methylmalate dehydratase large subunit: leuC; 3-isopropylmalate/(R)-2-methylmalate dehydratase small subunit: leuD.
* (2R,3S)-3-Isopropylmalate => 4-Methyl-2-oxopentanoate. (2R,3S)-3-Isopropylmalate + NAD+ <=> 4-Methyl-2-oxopentanoate + CO2 + NADH + H+ (R10052, EC 1.1.1.85). Catalysed by 3-isopropylmalate dehydrogenase: leuB.
* L-Aspartate <=> Oxaloacetate. L-Aspartate + 2-Oxoglutarate <=> Oxaloacetate + L-Glutamate (R00355, EC 2.6.1.1). Catalysed by aspartate aminotransferase: C7I86_12010.
* L-Glutamate => L-Glutamine. ATP + L-Glutamate + Ammonia <=> ADP + Orthophosphate + L-Glutamine (R00253, EC 6.3.1.2). Catalysed by glutamine synthetase: glnA (C7I86_02480), C7I86_10110.
* L-Glutamine => L-Glutamate. 2 L-Glutamate + NADP+ <=> L-Glutamine + 2-Oxoglutarate + NADPH + H+ (R00114, EC 1.4.1.13). Catalysed by glutamate synthase (NADPH) small chain: C7I86_01040.
* Glycine <=> L-Serine. 5,10-Methylenetetrahydrofolate + Glycine + H2O <=> Tetrahydrofolate + L-Serine (R00945, EC 2.1.2.1). Catalysed by glycine hydroxymethyltransferase: glyA (C7I86_02825).
* L-Serine => Pyruvate. L-Serine <=> Pyruvate + Ammonia (R00220, EC 4.3.1.19). Catalysed by threonine dehydratase: ilvA.
* (S)-1-Pyrroline-5-carboxylate => L-Proline. L-Proline + NAD+ <=> (S)-1-Pyrroline-5-carboxylate + NADH + H+ (R01248, EC 1.5.1.2). Catalysed by pyrroline-5-carboxylate reductase: proC.
* O-Phospho-L-serine => L-Cysteine. O-Phospho-L-serine + Hydrogen sulfide <=> L-Cysteine + Orthophosphate (R07274, EC 2.5.1.47). Catalysed by cysteine synthase: C7I86_00445, cysK.
* L-Histidinol => L-Histidine. L-Histidinol + 2 NAD+ + H2O <=> L-Histidine + 2 NADH + 2 H+ (R01158, EC 1.1.1.23). Catalysed by histidinol dehydrogenase: C7I86_02015, hisD.
* L-Leucine <=> 4-Methyl-2-oxopentanoate. L-Leucine + 2-Oxoglutarate <=> 4-Methyl-2-oxopentanoate + L-Glutamate (R01090, EC 2.6.1.42). Catalysed by branched-chain amino acid aminotransferase: C7I86_14775.

[Modules complete in this genome]
* Lysine biosynthesis, DAP aminotransferase pathway, aspartate => lysine (M00527)
* Valine/isoleucine biosynthesis, pyruvate => valine / 2-oxobutanoate => isoleucine (M00019)
* Cysteine biosynthesis, serine => cysteine (M00021)
* Tryptophan biosynthesis, chorismate => tryptophan (M00023)
* Ornithine biosynthesis, glutamate => ornithine (M00028)
* Citrate cycle, first carbon oxidation, oxaloacetate => 2-oxoglutarate (M00010)
* Glycolysis, core module involving three-carbon compounds (M00002)
* PRPP biosynthesis, ribose-5P => PRPP (M00005)
* Pentose phosphate pathway, non-oxidative phase, fructose-6P => ribose-5P (M00007)
* Proline biosynthesis, glutamate => proline (M00015)
* Threonine biosynthesis, aspartate => homoserine => threonine (M00018)
* Isoleucine biosynthesis, threonine => 2-oxobutanoate => isoleucine (M00570)
* Leucine biosynthesis, 2-oxoisovalerate => 2-oxoisocaproate (M00432)
* Arginine biosynthesis, ornithine => arginine (M00844)
